One subsystem of AGORA2 Cutibacterium acnes HL096PA1, a genome-scale metabolic model of Cutibacterium acnes HL096PA1, version 2.01: 17 reactions and 18 genes.

- S-Adenosyl-L-methionine + zymosterol <=> S-Adenosyl-L-homocysteine + Fecosterol + H+ in the cytosol. S-Adenosyl-L-methionine:zymosterol C-methyltransferase, encoded by PAGK_RS08365 or WP_002516154.1.
- S-Adenosyl-L-methionine + Cycloartenol <=> 24-Methylenecycloartanol + S-Adenosyl-L-homocysteine + H+ in the cytosol. S-Adenosyl-L-methionine: Cycloartenol Methyltransferase, encoded by PAGK_RS08365 or WP_002516154.1.
- Deoxylimonate + H2O <=> Deoxylimononic acid D-ring-lactone + H+ in the cytosol. Deoxylimonate A-ring-lactonohydrolase, encoded by WP_002515422.1 or WP_074022619.1 or WP_002520207.1 or PAGK_RS07990 or PAGK_RS09835 or PAGK_RS07995.
- gamma-Coniceine + NADPH <=> Coniine + NADP+ in the cytosol. Gamma-Coniceine reductase, encoded by WP_002520333.1.
- Caffeoyl-CoA + Pelargonidin 3,5-di-beta-D-glucoside <=> CoA + H+ + Pelargonidin 3-glucoside 5-caffeoylglucoside in the cytosol. hydroxycinnamoyl-CoA:anthocyanidin 3,5-diglucoside 5-O-glucoside-6-O-hydroxycinnamoyltransferase, encoded by PAGK_RS02840 or PAGK_RS06415.
- Caffeoyl-CoA + Delphinidin 3,5-diglucoside <=> CoA + Delphinidin 3-glucoside 5-caffoyl-glucoside + H+ in the cytosol. hydroxycinnamoyl-CoA:anthocyanidin 3,5-diglucoside 5-O-glucoside-6-O-hydroxycinnamoyltransferase, encoded by PAGK_RS06415 or PAGK_RS02840.
- 4-coumaroyl-CoA(4-) + Pelargonidin 3,5-di-beta-D-glucoside <=> Pelargonidin 3-O-beta-D-glucoside 5-O-(6-coumaroyl-beta-D-glucoside) + CoA in the cytosol. hydroxycinnamoyl-CoA:anthocyanidin 3,5-diglucoside 5-O-glucoside-6-O-hydroxycinnamoyltransferase, encoded by PAGK_RS02840 or PAGK_RS06415.
- 4-coumaroyl-CoA(4-) + Delphinidin 3,5-diglucoside <=> Delphinidin 3-O-beta-D-glucoside 5-O-(6-coumaroyl-beta-D-glucoside) + CoA in the cytosol. hydroxycinnamoyl-CoA:anthocyanidin 3,5-diglucoside 5-O-glucoside-6-O-hydroxycinnamoyltransferase, encoded by PAGK_RS02840 or PAGK_RS06415.
- Caffeoyl-CoA + Cyanin <=> Cyanidin 3-glucoside 5-caffeoylglucoside + CoA + H+ in the cytosol. hydroxycinnamoyl-CoA:anthocyanidin 3,5-diglucoside 5-O-glucoside-6-O-hydroxycinnamoyltransferase, encoded by PAGK_RS02840 or PAGK_RS06415.
- 4-coumaroyl-CoA(4-) + Cyanin <=> Cyanidin 3-O-beta-D-glucoside 5-O-(6-coumaroyl-beta-D-glucoside) + CoA in the cytosol. hydroxycinnamoyl-CoA:anthocyanidin 3,5-diglucoside 5-O-glucoside-6-O-hydroxycinnamoyltransferase, encoded by PAGK_RS02840 or PAGK_RS06415.
- 2-Hydroxydihydrodaidzein + NADP+ <=> 2-Hydroxydaidzein + H+ + NADPH in the cytosol. 2-hydroxy-2,3-dihydrodaidzein:NADP+ 2-oxidoreductase, encoded by WP_002515063.1.
- anthranilate + Malonyl-CoA <=> CoA + N-Malonylanthranilate in the cytosol. Malonyl-CoA:anthranilate N-malonyltransferase, encoded by PAGK_RS07810 or WP_002515195.1.
- NAD+ + (R)-Mandelate <=> Benzoylformate + H+ + NADH in the cytosol. (R)-mandelate:NAD+ 2-oxidoreductase, encoded by WP_011183651.1 or PAGK_RS01780.
- H2O + NAD+ + (R)-(+)-Citronellal <=> Citronellate + 2 H+ + NADH in the cytosol. (R)-(+)-Citronellal:NAD+ Oxidoreductase, encoded by WP_011183651.1 or PAGK_RS01780.
- H2O + NAD+ + (S)-3,7-Dimethyloct-6-enal <=> Citronellate + 2 H+ + NADH in the cytosol. (S)-(-)-Citronellal:NAD+ Oxidoreductase, encoded by WP_011183651.1 or PAGK_RS01780.
- Violaxanthin <=> Neoxanthin in the cytosol. violaxanthin-neoxanthin isomerase (epoxide-opening), encoded by PAGK_RS02005 or WP_002517204.1.
- 9-cis-Neoxanthin <=> 9-cis-Violaxanthin in the cytosol. violaxanthin-neoxanthin isomerase (epoxide-opening), encoded by WP_002517204.1 or PAGK_RS02005.

Subsystem: Flavonoid, isoflavonoid, and polyphenol metabolism